Metabolic pathways - Neobacillus cucumis (part 5 of 9)
KEGG pathway ncm01100
Organism: Neobacillus cucumis (Prokaryotes > Bacteria > Bacilli > Neobacillus)
The steps and any description are KEGG's general ones. This genome's genes are matched to them by orthology.
Only part of this genome's gene assignments is listed here.

Lysine degradation, bacteria, L-lysine => glutarate => succinate/acetyl-CoA (module M00957, partly present)
(8) Glutaryl-CoA <=> Crotonoyl-CoA. Reaction R02488.
(9) Crotonoyl-CoA <=> (S)-3-Hydroxybutanoyl-CoA. Reaction R03026 (QNK12_10440, QNK12_10305, QNK12_10465, QNK12_19335, QNK12_19910, QNK12_24060), as in step 26 of module M00087.
(10) (S)-3-Hydroxybutanoyl-CoA <=> Acetoacetyl-CoA. Reaction R01975 (QNK12_26380), as in step 27 of module M00087.
(11) Acetoacetyl-CoA <=> Acetyl-CoA. Reaction R00238 (QNK12_03320, QNK12_07770, QNK12_10330, QNK12_13985, QNK12_18865, QNK12_18925, QNK12_19900, QNK12_20605, QNK12_30425, QNK12_03760, QNK12_26375), as in step 28 of module M00087.

Leucine degradation, leucine => acetoacetate + acetyl-CoA (module M00036, partly present)
(1) L-Leucine <=> 4-Methyl-2-oxopentanoate. L-Leucine + 2-Oxoglutarate <=> 4-Methyl-2-oxopentanoate + L-Glutamate (R01090, EC 2.6.1.42). Catalysed by branched-chain amino acid aminotransferase: QNK12_04690.
(2) 4-Methyl-2-oxopentanoate + Enzyme N6-(lipoyl)lysine => [Dihydrolipoyllysine-residue (2-methylpropanoyl)transferase] S-(3-methylbutanoyl)dihydrolipoyllysine. 4-Methyl-2-oxopentanoate + Thiamin diphosphate <=> 3-Methyl-1-hydroxybutyl-ThPP + CO2 (R07601, EC 1.2.4.4). Catalysed by 2-oxoisovalerate dehydrogenase E1 component subunit alpha: pdhA (QNK12_10375), QNK12_22610; 2-oxoisovalerate dehydrogenase E1 component subunit beta: QNK12_10380, QNK12_22605. Then: 3-Methyl-1-hydroxybutyl-ThPP + Enzyme N6-(lipoyl)lysine <=> [Dihydrolipoyllysine-residue (2-methylpropanoyl)transferase] S-(3-methylbutanoyl)dihydrolipoyllysine + Thiamin diphosphate (R07602, EC 1.2.4.4). Catalysed by 2-oxoisovalerate dehydrogenase E1 component subunit alpha: pdhA, QNK12_22610; 2-oxoisovalerate dehydrogenase E1 component subunit beta: QNK12_10380, QNK12_22605.
(3) [Dihydrolipoyllysine-residue (2-methylpropanoyl)transferase] S-(3-methylbutanoyl)dihydrolipoyllysine <=> 3-Methylbutanoyl-CoA + Enzyme N6-(dihydrolipoyl)lysine. 3-Methylbutanoyl-CoA + Enzyme N6-(dihydrolipoyl)lysine <=> CoA + [Dihydrolipoyllysine-residue (2-methylpropanoyl)transferase] S-(3-methylbutanoyl)dihydrolipoyllysine (R04097, EC 2.3.1.168). Catalysed by 2-oxoisovalerate dehydrogenase E2 component (dihydrolipoyl transacylase): QNK12_22600.
(4) Enzyme N6-(dihydrolipoyl)lysine <=> Enzyme N6-(lipoyl)lysine. Reaction R07618 (lpdA), as in step 3 of module M00011.
(5) From the product of step 3: 3-Methylbutanoyl-CoA <=> 3-Methylcrotonyl-CoA. 3-Methylbutanoyl-CoA + FAD <=> 3-Methylcrotonyl-CoA + FADH2 (R04095, EC 1.3.8.7). Catalysed by acyl-CoA dehydrogenase: QNK12_11900, QNK12_14130, QNK12_18880, QNK12_18910, QNK12_20140.
(6) 3-Methylcrotonyl-CoA <=> 3-Methylglutaconyl-CoA. Reaction R04138.
(7) 3-Methylglutaconyl-CoA <=> (S)-3-Hydroxy-3-methylglutaryl-CoA. Reaction R02085.
(8) (S)-3-Hydroxy-3-methylglutaryl-CoA <=> Acetoacetate. (S)-3-Hydroxy-3-methylglutaryl-CoA <=> Acetyl-CoA + Acetoacetate (R01360, EC 4.1.3.4). Catalysed by hydroxymethylglutaryl-CoA lyase: QNK12_04965, QNK12_10300.

Phenylacetate degradation, phenylaxetate => acetyl-CoA/succinyl-CoA (module M00878, partly present)
(1) Phenylacetic acid <=> Phenylacetyl-CoA. ATP + Phenylacetic acid + CoA <=> AMP + Diphosphate + Phenylacetyl-CoA (R02539, EC 6.2.1.30). Catalysed by phenylacetate-CoA ligase: paaF (QNK12_10410), paaF (QNK12_13955).
(2) Phenylacetyl-CoA <=> 2-(1,2-Epoxy-1,2-dihydrophenyl)acetyl-CoA. Phenylacetyl-CoA + Oxygen + NADPH + H+ <=> 2-(1,2-Epoxy-1,2-dihydrophenyl)acetyl-CoA + H2O + NADP+ (R09838, EC 1.14.13.149). Catalysed by ring-1,2-phenylacetyl-CoA epoxidase subunit PaaA: paaG (QNK12_10415), QNK12_26005; ring-1,2-phenylacetyl-CoA epoxidase subunit PaaB: paaB (QNK12_10420); ring-1,2-phenylacetyl-CoA epoxidase subunit PaaC: paaC (QNK12_10425); ring-1,2-phenylacetyl-CoA epoxidase subunit PaaD: paaJ (QNK12_10430).
(3) 2-(1,2-Epoxy-1,2-dihydrophenyl)acetyl-CoA <=> 2-Oxepin-2(3H)-ylideneacetyl-CoA (R09837, EC 5.3.3.18). Catalysed by 2-(1,2-epoxy-1,2-dihydrophenyl)acetyl-CoA isomerase: QNK12_10445, QNK12_18895, QNK12_20120.
(4) 2-Oxepin-2(3H)-ylideneacetyl-CoA <=> 3-Oxo-5,6-dehydrosuberyl-CoA semialdehyde. Reaction R09836.
(5) 3-Oxo-5,6-dehydrosuberyl-CoA semialdehyde <=> 3-Oxo-5,6-dehydrosuberyl-CoA. Reaction R09820.
(6) 3-Oxo-5,6-dehydrosuberyl-CoA <=> 5-Carboxy-2-pentenoyl-CoA. 3-Oxo-5,6-dehydrosuberyl-CoA + CoA <=> 5-Carboxy-2-pentenoyl-CoA + Acetyl-CoA (R09839, EC 2.3.1.223). Catalysed by 2-(1,2-epoxy-1,2-dihydrophenyl)acetyl-CoA isomerase: QNK12_10445, QNK12_18895, QNK12_20120.
(7) 5-Carboxy-2-pentenoyl-CoA <=> (3S)-3-Hydroxyadipyl-CoA. 5-Carboxy-2-pentenoyl-CoA + H2O <=> (3S)-3-Hydroxyadipyl-CoA (R06942, EC 4.2.1.17). Catalysed by enoyl-CoA hydratase: QNK12_10440.
(8) (3S)-3-Hydroxyadipyl-CoA <=> 3-Oxoadipyl-CoA. (3S)-3-Hydroxyadipyl-CoA + NAD+ <=> 3-Oxoadipyl-CoA + NADH + H+ (R06941, EC 1.1.1.157). Catalysed by 3-hydroxybutyryl-CoA dehydrogenase: QNK12_10455, QNK12_18815, QNK12_19325, QNK12_19925, QNK12_28360, QNK12_30420.
(9) 3-Oxoadipyl-CoA <=> Succinyl-CoA. Succinyl-CoA + Acetyl-CoA <=> CoA + 3-Oxoadipyl-CoA (R00829, EC 2.3.1.16). Catalysed by acetyl-CoA acyltransferase: QNK12_03760, QNK12_26375.

Cobalamin biosynthesis, aerobic, uroporphyrinogen III => precorrin 2 => cobyrinate a,c-diamide (module M00925, partly present)
(1) Uroporphyrinogen III <=> Precorrin 2. Reaction R03194 (cobA), as in step 6 of module M00846.
(2) Precorrin 2 <=> Precorrin 3A. S-Adenosyl-L-methionine + Precorrin 2 <=> S-Adenosyl-L-homocysteine + Precorrin 3A + H+ (R03948, EC 2.1.1.130). Catalysed by precorrin-2/cobalt-factor-2 C20-methyltransferase: cobI.
(3) Precorrin 3A <=> Precorrin 3B. Reaction R05217.
(4) Precorrin 3B <=> Precorrin 4. Reaction R05180.
(5) Precorrin 4 <=> Precorrin 5. S-Adenosyl-L-methionine + Precorrin 4 <=> S-Adenosyl-L-homocysteine + Precorrin 5 (R05181, EC 2.1.1.133). Catalysed by precorrin-4/cobalt-precorrin-4 C11-methyltransferase: cobM.
(6) Precorrin 5 <=> Precorrin 6X. Reaction R05219.
(7) Precorrin 6X <=> Precorrin 6Y. Precorrin 6Y + NADP+ <=> Precorrin 6X + NADPH + H+ (R05150, EC 1.3.1.54). Catalysed by precorrin-6A/cobalt-precorrin-6A reductase: cobK.
(8) Precorrin 6Y <=> Precorrin 8X. 2 S-Adenosyl-L-methionine + Precorrin 6Y <=> 2 S-Adenosyl-L-homocysteine + Precorrin 8X + CO2 (R05149, EC 2.1.1.132). Catalysed by precorrin-6B C5,15-methyltransferase / cobalt-precorrin-6B C5,C15-methyltransferase: cbiE.
(9) Precorrin 8X <=> Hydrogenobyrinate (R05177, EC 5.4.99.61). Catalysed by precorrin-8X/cobalt-precorrin-8 methylmutase: QNK12_18005.
(10) Hydrogenobyrinate <=> Hydrogenobyrinate a,c diamide. Hydrogenobyrinate + 2 L-Glutamine + 2 ATP + 2 H2O <=> Hydrogenobyrinate a,c diamide + 2 Orthophosphate + 2 L-Glutamate + 2 ADP (R05224, EC 6.3.5.9). Catalysed by cobyrinic acid a,c-diamide synthase: QNK12_17975.
(11) Hydrogenobyrinate a,c diamide <=> Cob(II)yrinate a,c diamide. Reaction R05227.

NAD biosynthesis, tryptophan => quinolinate => NAD (module M00912, partly present)
(1) L-Tryptophan <=> L-Formylkynurenine. L-Tryptophan + Oxygen <=> L-Formylkynurenine (R00678, EC 1.13.11.11). Catalysed by tryptophan 2,3-dioxygenase: kynA (QNK12_27830).
(2) L-Formylkynurenine <=> L-Kynurenine. L-Formylkynurenine + H2O <=> Formate + L-Kynurenine (R01959, EC 3.5.1.9). Catalysed by arylformamidase: kynB (QNK12_27825).
(3) L-Kynurenine <=> 3-Hydroxy-L-kynurenine. Reaction R01960.
(4) 3-Hydroxy-L-kynurenine <=> 3-Hydroxyanthranilate. 3-Hydroxy-L-kynurenine + H2O <=> 3-Hydroxyanthranilate + L-Alanine (R02668, EC 3.7.1.3). Catalysed by kynureninase: kynU (QNK12_27840).
(5) 3-Hydroxyanthranilate <=> 2-Amino-3-carboxymuconate semialdehyde. 3-Hydroxyanthranilate + Oxygen <=> 2-Amino-3-carboxymuconate semialdehyde (R02665, EC 1.13.11.6). Catalysed by 3-hydroxyanthranilate 3,4-dioxygenase: QNK12_05470.
(6) 2-Amino-3-carboxymuconate semialdehyde <=> Quinolinate. Quinolinate + H2O <=> 2-Amino-3-carboxymuconate semialdehyde (R04293). Non-enzymatic.
(7) Quinolinate <=> Nicotinate D-ribonucleotide. Reaction R03348 (nadC), as in step 3 of module M00115.
(8) Nicotinate D-ribonucleotide <=> Deamino-NAD+. Reaction R03005 (QNK12_23415), as in step 4 of module M00115.
(9) Deamino-NAD+ <=> NAD+. Reaction R00189 (nadE), as in step 5 of module M00115.

Methylcitrate cycle (module M00982, partly present)
(1) Oxaloacetate + Propanoyl-CoA <=> 2-Methylcitrate. 2-Methylcitrate + CoA <=> Propanoyl-CoA + Oxaloacetate + H2O (R00931, EC 2.3.3.5). Catalysed by 2-methylcitrate synthase: citZ.
(2) 2-Methylcitrate <=> 2-Methyl-trans-aconitate. Reaction R11263.
(3) 2-Methyl-trans-aconitate <=> (Z)-But-2-ene-1,2,3-tricarboxylate. Reaction R11264.
(4) (Z)-But-2-ene-1,2,3-tricarboxylate <=> (2S,3R)-3-Hydroxybutane-1,2,3-tricarboxylate. (2S,3R)-3-Hydroxybutane-1,2,3-tricarboxylate <=> (Z)-But-2-ene-1,2,3-tricarboxylate + H2O (R04425, EC 4.2.1.99). Catalysed by aconitate hydratase A / 2-methylisocitrate dehydratase: acnA.
(5) (2S,3R)-3-Hydroxybutane-1,2,3-tricarboxylate <=> Succinate. (2S,3R)-3-Hydroxybutane-1,2,3-tricarboxylate <=> Pyruvate + Succinate (R00409, EC 4.1.3.30). Catalysed by isocitrate/methylisocitrate lyase: aceA.
(6) Succinate <=> Fumarate. Reaction R02164 (sdhA, QNK12_18800, sdhB), as in step 5 of module M00011.
(7) Fumarate <=> (S)-Malate. Reaction R01082 (QNK12_04280, fumC), as in step 6 of module M00011.
(8) (S)-Malate <=> Oxaloacetate. Reaction R00342 (mdh), as in step 7 of module M00011. Alternatively: Reaction R00361 (QNK12_20650, QNK12_30955), as in step 7 of module M00011.

De novo pyrimidine biosynthesis, glutamine (+ PRPP) => UMP (module M00051, partly present)
(1) L-Glutamine <=> Carbamoyl phosphate. 2 ATP + L-Glutamine + HCO3- + H2O <=> 2 ADP + Orthophosphate + L-Glutamate + Carbamoyl phosphate (R00575, EC 6.3.5.5). Catalysed by carbamoyl-phosphate synthase large subunit: carB (QNK12_05100), carB (QNK12_08775); carbamoyl-phosphate synthase small subunit: QNK12_05095, QNK12_08770.
(2) Carbamoyl phosphate <=> N-Carbamoyl-L-aspartate. Carbamoyl phosphate + L-Aspartate <=> Orthophosphate + N-Carbamoyl-L-aspartate (R01397, EC 2.1.3.2). Catalysed by aspartate carbamoyltransferase catalytic subunit: QNK12_08760.
(3) N-Carbamoyl-L-aspartate <=> (S)-Dihydroorotate. (S)-Dihydroorotate + H2O <=> N-Carbamoyl-L-aspartate (R01993, EC 3.5.2.3). Catalysed by dihydroorotase: QNK12_08765, QNK12_28380.
(4) (S)-Dihydroorotate <=> Orotate. (S)-Dihydroorotate + NAD+ <=> Orotate + H+ + NADH (R01869, EC 1.3.1.14). Catalysed by dihydroorotate dehydrogenase (NAD+) catalytic subunit: QNK12_08785.
(5) Orotate + 5-Phospho-alpha-D-ribose 1-diphosphate <=> Orotidine 5'-phosphate. Orotidine 5'-phosphate + Diphosphate <=> Orotate + 5-Phospho-alpha-D-ribose 1-diphosphate (R01870, EC 2.4.2.10). Catalysed by orotate phosphoribosyltransferase: pyrE (QNK12_08795).
(6) Orotidine 5'-phosphate <=> UMP. Orotidine 5'-phosphate <=> UMP + CO2 (R00965, EC 4.1.1.23). Catalysed by orotidine-5'-phosphate decarboxylase: pyrF (QNK12_08790).

Tryptophan metabolism, tryptophan => kynurenine => 2-aminomuconate (module M00038, partly present)
(1) L-Tryptophan <=> L-Formylkynurenine. Reaction R00678 (kynA), as in step 1 of module M00912.
(2) L-Formylkynurenine <=> L-Kynurenine. Reaction R01959 (kynB), as in step 2 of module M00912.
(3) L-Kynurenine <=> 3-Hydroxy-L-kynurenine. Reaction R01960.
(4) 3-Hydroxy-L-kynurenine <=> 3-Hydroxyanthranilate. Reaction R02668 (kynU), as in step 4 of module M00912.
(5) 3-Hydroxyanthranilate <=> 2-Amino-3-carboxymuconate semialdehyde. Reaction R02665 (QNK12_05470), as in step 5 of module M00912.
(6) 2-Amino-3-carboxymuconate semialdehyde <=> 2-Aminomuconate semialdehyde. 2-Amino-3-carboxymuconate semialdehyde <=> 2-Aminomuconate semialdehyde + CO2 (R04323, EC 4.1.1.45). Catalysed by aminocarboxymuconate-semialdehyde decarboxylase: QNK12_05475.
(7) 2-Aminomuconate semialdehyde <=> 2-Aminomuconate. 2-Aminomuconate semialdehyde + NAD+ + H2O <=> 2-Aminomuconate + H+ + NADH (R03889, EC 1.2.1.32). Catalysed by aminomuconate-semialdehyde/2-hydroxymuconate-6-semialdehyde dehydrogenase: QNK12_05485.

Adenine ribonucleotide degradation, AMP => Urate (module M00958, partly present)
(1) AMP <=> IMP. Reaction R00181.
(2) IMP <=> Inosine. IMP + H2O <=> Inosine + Orthophosphate (R01126, EC 3.1.3.5). Catalysed by 2',3'-cyclic-nucleotide 2'-phosphodiesterase / 3'-nucleotidase / 5'-nucleotidase: QNK12_27040.
(3) From the substrate of step 1: AMP <=> Adenosine. AMP + H2O <=> Adenosine + Orthophosphate (R00183, EC 3.1.3.5). Catalysed by 2',3'-cyclic-nucleotide 2'-phosphodiesterase / 3'-nucleotidase / 5'-nucleotidase: QNK12_27040.
(4) Adenosine <=> Inosine. Adenosine + H2O <=> Inosine + Ammonia (R01560, EC 3.5.4.4). Catalysed by purine-nucleoside/S-methyl-5'-thioadenosine phosphorylase / adenosine deaminase: pgeF.
(5) Inosine <=> Hypoxanthine. Inosine + Orthophosphate <=> Hypoxanthine + alpha-D-Ribose 1-phosphate (R01863, EC 2.4.2.1). Catalysed by purine-nucleoside phosphorylase: QNK12_22410; purine-nucleoside phosphorylase: deoD (QNK12_02190), deoD (QNK12_21275); purine-nucleoside/S-methyl-5'-thioadenosine phosphorylase / adenosine deaminase: pgeF.
(6) Hypoxanthine <=> Xanthine. Hypoxanthine + NAD+ + H2O <=> Xanthine + NADH + H+ (R01768, EC 1.17.1.4). Catalysed by xanthine dehydrogenase molybdenum-binding subunit: QNK12_11445.
(7) Xanthine <=> Urate. Xanthine + NAD+ + H2O <=> Urate + NADH + H+ (R02103, EC 1.17.1.4). Catalysed by xanthine dehydrogenase molybdenum-binding subunit: QNK12_11445.

Denitrification, nitrate => nitrogen (module M00529, partly present)
(1) Nitrate <=> Nitrite. Reaction R00798 (QNK12_13040, narH, QNK12_12850, narI), as in step 1 of module M00531.
(2) Nitrite <=> Nitric oxide. Nitric oxide + H2O + Ferricytochrome c <=> Nitrite + Ferrocytochrome c + H+ (R00783, EC 1.7.2.1). Catalysed by nitrite reductase (NO-forming): QNK12_27135. Alternatively: Nitric oxide + H2O + Oxidized azurin <=> Nitrite + Reduced azurin + H+ (R00785, EC 1.7.2.1). Catalysed by nitrite reductase (NO-forming): QNK12_27135.
(3) Nitric oxide <=> Nitrous oxide. 2 Nitric oxide + 2 Ferrocytochrome c + 2 H+ <=> Nitrous oxide + 2 Ferricytochrome c + H2O (R00294, EC 1.7.2.5). Catalysed by nitric oxide reductase subunit B: QNK12_21700.
(4) Nitrous oxide <=> Nitrogen. Nitrogen + 2 Ferricytochrome c + H2O <=> Nitrous oxide + 2 Ferrocytochrome c + 2 H+ (R02804, EC 1.7.2.4). Catalysed by nitrous-oxide reductase: nosZ (QNK12_30590).

Purine degradation, xanthine => urea (module M00546, partly present)
(1) Xanthine <=> Urate. Reaction R02103 (QNK12_11445), as in step 7 of module M00958.
(2) Urate <=> 5-Hydroxyisourate. Urate + Oxygen + H2O <=> 5-Hydroxyisourate + Hydrogen peroxide (R02106, EC 1.7.3.3). Catalysed by urate oxidase / 2-oxo-4-hydroxy-4-carboxy-5-ureidoimidazoline decarboxylase: pucL (QNK12_07465), pucL (QNK12_14035).
(3) 5-Hydroxyisourate <=> 5-Hydroxy-2-oxo-4-ureido-2,5-dihydro-1H-imidazole-5-carboxylate. 5-Hydroxyisourate + H2O <=> 5-Hydroxy-2-oxo-4-ureido-2,5-dihydro-1H-imidazole-5-carboxylate (R06601, EC 3.5.2.17). Catalysed by 5-hydroxyisourate hydrolase: uraH (QNK12_07470), uraH (QNK12_14040).
(4) 5-Hydroxy-2-oxo-4-ureido-2,5-dihydro-1H-imidazole-5-carboxylate <=> (S)-Allantoin. 5-Hydroxy-2-oxo-4-ureido-2,5-dihydro-1H-imidazole-5-carboxylate <=> (S)-Allantoin + CO2 (R06604, EC 4.1.1.97). Catalysed by 2-oxo-4-hydroxy-4-carboxy-5-ureidoimidazoline decarboxylase: uraD (QNK12_07460), uraD (QNK12_14030); urate oxidase / 2-oxo-4-hydroxy-4-carboxy-5-ureidoimidazoline decarboxylase: pucL.
(5) (S)-Allantoin <=> Allantoate. (S)-Allantoin + H2O <=> Allantoate (R02425, EC 3.5.2.5). Catalysed by allantoinase: QNK12_07115, allB (QNK12_07165), allB (QNK12_14045).
(6) Allantoate <=> Urea. Reaction R02422.

Semi-phosphorylative Entner-Doudoroff pathway, gluconate => glycerate-3P (module M00308, partly present)
(1) D-Gluconic acid <=> 2-Dehydro-3-deoxy-D-gluconate. Reaction R01538.
(2) 2-Dehydro-3-deoxy-D-gluconate <=> 2-Dehydro-3-deoxy-6-phospho-D-gluconate. ATP + 2-Dehydro-3-deoxy-D-gluconate <=> ADP + 2-Dehydro-3-deoxy-6-phospho-D-gluconate (R01541, EC 2.7.1.45). Catalysed by 2-dehydro-3-deoxygluconokinase: QNK12_20415, QNK12_28395.
(3) 2-Dehydro-3-deoxy-6-phospho-D-gluconate <=> D-Glyceraldehyde 3-phosphate + Pyruvate (R05605, EC 4.1.2.14). Catalysed by 2-dehydro-3-deoxyphosphogluconate aldolase / (4S)-4-hydroxy-2-oxoglutarate aldolase: eda (QNK12_20405).
(4) D-Glyceraldehyde 3-phosphate <=> 3-Phospho-D-glyceroyl phosphate. Reaction R01061 (gap, QNK12_24195), as in step 6 of module M00001. Alternatively: Reaction R01063 (QNK12_24195), as in step 6 of module M00001.
(5) 3-Phospho-D-glyceroyl phosphate <=> 3-Phospho-D-glycerate. Reaction R01512 (QNK12_26575), as in step 7 of module M00001.

Cysteine biosynthesis, methionine => cysteine (module M00609, partly present)
(1) L-Methionine <=> S-Adenosyl-L-methionine. Reaction R00177 (metK), as in step 1 of module M00034.
(2) S-Adenosyl-L-methionine <=> S-Adenosyl-L-homocysteine. Reaction R10404.
(3) S-Adenosyl-L-homocysteine <=> S-Ribosyl-L-homocysteine. S-Adenosyl-L-homocysteine + H2O <=> S-Ribosyl-L-homocysteine + Adenine (R00194, EC 3.2.2.9). Catalysed by adenosylhomocysteine nucleosidase: mtnN.
(4) S-Ribosyl-L-homocysteine <=> L-Homocysteine. S-Ribosyl-L-homocysteine <=> (S)-4,5-Dihydroxypentane-2,3-dione + L-Homocysteine (R01291, EC 4.4.1.21). Catalysed by S-ribosylhomocysteine lyase: QNK12_24880.
(5) L-Homocysteine <=> L-Cystathionine. O-Acetyl-L-serine + L-Homocysteine <=> L-Cystathionine + Acetate (R10305, EC 2.5.1.134). Catalysed by cystathionine beta-synthase (O-acetyl-L-serine): cysK (QNK12_23490).
(6) L-Cystathionine <=> L-Cysteine. L-Cystathionine + H2O <=> L-Cysteine + Ammonia + 2-Oxobutanoate (R01001, EC 4.4.1.1). Catalysed by cystathionine gamma-lyase / homocysteine desulfhydrase: QNK12_23485.

Galacturonate degradation, bacteria, galacturonate => pyruvate + glyceraldehyde-3P (module M00631, partly present)
(1) D-Galacturonate <=> D-Tagaturonate (R01983, EC 5.3.1.12). Catalysed by glucuronate isomerase: uxaC (QNK12_05615).
(2) D-Tagaturonate <=> D-Altronate. Reaction R02555.
(3) D-Altronate <=> 2-Dehydro-3-deoxy-D-gluconate. D-Altronate <=> 2-Dehydro-3-deoxy-D-gluconate + H2O (R01540, EC 4.2.1.7). Catalysed by altronate dehydratase small subunit: QNK12_03455; altronate dehydratase large subunit: QNK12_03460.
(4) 2-Dehydro-3-deoxy-D-gluconate <=> 2-Dehydro-3-deoxy-6-phospho-D-gluconate. Reaction R01541 (QNK12_20415, QNK12_28395), as in step 2 of module M00308.
(5) 2-Dehydro-3-deoxy-6-phospho-D-gluconate <=> Pyruvate + D-Glyceraldehyde 3-phosphate. Reaction R05605 (eda), as in step 3 of module M00308.

Ketone body biosynthesis, acetyl-CoA => acetoacetate/3-hydroxybutyrate/acetone (module M00088, partly present)
(1) Acetyl-CoA <=> Acetoacetyl-CoA. Reaction R00238 (QNK12_03320, QNK12_07770, QNK12_10330, QNK12_13985, QNK12_18865, QNK12_18925, QNK12_19900, QNK12_20605, QNK12_30425, QNK12_03760, QNK12_26375), as in step 28 of module M00087.
(2) Acetoacetyl-CoA + Acetyl-CoA <=> (S)-3-Hydroxy-3-methylglutaryl-CoA. Reaction R01978.
(3) (S)-3-Hydroxy-3-methylglutaryl-CoA <=> Acetoacetate + Acetyl-CoA. Reaction R01360 (QNK12_04965, QNK12_10300), as in step 8 of module M00036.
(4) Acetoacetate <=> (R)-3-Hydroxybutanoate. (R)-3-Hydroxybutanoate + NAD+ <=> Acetoacetate + NADH + H+ (R01361, EC 1.1.1.30). Catalysed by 3-hydroxybutyrate dehydrogenase: QNK12_28370.
(5) From the product of step 3: Acetoacetate <=> Acetone. Acetoacetate <=> Acetone + CO2 (R01366, EC 4.1.1.4). Catalysed by acetoacetate decarboxylase: QNK12_15245, QNK12_15255.

Guanine ribonucleotide degradation, GMP => Urate (module M00959, partly present)
(1) GMP <=> Guanosine. GMP + H2O <=> Guanosine + Orthophosphate (R01227, EC 3.1.3.5). Catalysed by 2',3'-cyclic-nucleotide 2'-phosphodiesterase / 3'-nucleotidase / 5'-nucleotidase: QNK12_27040.
(2) Guanosine <=> Guanine. Guanosine + Orthophosphate <=> Guanine + alpha-D-Ribose 1-phosphate (R02147, EC 2.4.2.1). Catalysed by purine-nucleoside phosphorylase: QNK12_22410; purine-nucleoside phosphorylase: deoD; purine-nucleoside/S-methyl-5'-thioadenosine phosphorylase / adenosine deaminase: pgeF.
(3) Guanine <=> Xanthine. Guanine + H2O <=> Xanthine + Ammonia (R01676, EC 3.5.4.3). Catalysed by guanine deaminase: QNK12_02140.
(4) Xanthine <=> Urate. Reaction R02103 (QNK12_11445), as in step 7 of module M00958.

Phenylalanine biosynthesis, chorismate => phenylpyruvate => phenylalanine (module M00024, partly present)
(1) Chorismate <=> Prephenate (R01715, EC 5.4.99.5). Catalysed by chorismate mutase: aroH (QNK12_21980); chorismate mutase: QNK12_23785; 3-deoxy-7-phosphoheptulonate synthase / chorismate mutase: QNK12_24520.
(2) Prephenate <=> Phenylpyruvate. Prephenate <=> Phenylpyruvate + H2O + CO2 (R01373, EC 4.2.1.51, 4.2.1.91). Catalysed by cyclohexadienyl dehydratase: QNK12_15535; prephenate dehydratase: pheA (QNK12_23780).
(3) Phenylpyruvate <=> L-Phenylalanine. L-Phenylalanine + 2-Oxoglutarate <=> Phenylpyruvate + L-Glutamate (R00694, EC 2.6.1.1, 2.6.1.9). Catalysed by aspartate aminotransferase: QNK12_21835; histidinol-phosphate aminotransferase: hisC; aspartate aminotransferase: QNK12_04450.

Tyrosine biosynthesis, chorismate => HPP => tyrosine (module M00025, partly present)
(1) Chorismate <=> Prephenate. Reaction R01715 (aroH, QNK12_23785, QNK12_24520), as in step 1 of module M00024.
(2) Prephenate <=> 3-(4-Hydroxyphenyl)pyruvate. Prephenate + NAD+ <=> 3-(4-Hydroxyphenyl)pyruvate + CO2 + NADH + H+ (R01728, EC 1.3.1.12). Catalysed by prephenate dehydrogenase: QNK12_21970.
(3) 3-(4-Hydroxyphenyl)pyruvate <=> L-Tyrosine. L-Tyrosine + 2-Oxoglutarate <=> 3-(4-Hydroxyphenyl)pyruvate + L-Glutamate (R00734, EC 2.6.1.1, 2.6.1.9). Catalysed by aspartate aminotransferase: QNK12_21835; histidinol-phosphate aminotransferase: hisC; aspartate aminotransferase: QNK12_04450.

GABA (gamma-Aminobutyrate) shunt (module M00027, partly present)
(1) L-Glutamate <=> 4-Aminobutanoate. Reaction R00261.
(2) 4-Aminobutanoate <=> Succinate semialdehyde. 4-Aminobutanoate + 2-Oxoglutarate <=> Succinate semialdehyde + L-Glutamate (R01648, EC 2.6.1.19). Catalysed by 4-aminobutyrate aminotransferase: QNK12_28145; 4-aminobutyrate aminotransferase / (S)-3-amino-2-methylpropionate transaminase / 5-aminovalerate transaminase: gabT.
(3) Succinate semialdehyde <=> Succinate. Succinate semialdehyde + NAD+ + H2O <=> Succinate + NADH + H+ (R00713, EC 1.2.1.16). Catalysed by succinate-semialdehyde dehydrogenase / glutarate-semialdehyde dehydrogenase: QNK12_05055, QNK12_15360, QNK12_18330, QNK12_25245. Alternatively: Succinate semialdehyde + NADP+ + H2O <=> Succinate + NADPH + H+ (R00714, EC 1.2.1.16, 1.2.1.79). Catalysed by succinate-semialdehyde dehydrogenase / glutarate-semialdehyde dehydrogenase: QNK12_05055, QNK12_15360, QNK12_18330, QNK12_25245.

Propanoyl-CoA metabolism, propanoyl-CoA => succinyl-CoA (module M00741, partly present)
(1) Propanoyl-CoA <=> (S)-Methylmalonyl-CoA. ATP + Propanoyl-CoA + HCO3- <=> ADP + Orthophosphate + (S)-Methylmalonyl-CoA (R01859, EC 6.4.1.3). Catalysed by propionyl-CoA carboxylase beta subunit: QNK12_20610, QNK12_22555.
(2) (S)-Methylmalonyl-CoA <=> (R)-Methylmalonyl-CoA. (R)-Methylmalonyl-CoA <=> (S)-Methylmalonyl-CoA (R02765, EC 5.1.99.1). Catalysed by methylmalonyl-CoA/ethylmalonyl-CoA epimerase: mce (QNK12_20615), mce (QNK12_22560).
(3) (R)-Methylmalonyl-CoA <=> Succinyl-CoA (R00833, EC 5.4.99.2). Catalysed by methylmalonyl-CoA mutase: scpA (QNK12_20625), QNK12_20630, scpA (QNK12_22590), QNK12_22595.

Isoleucine biosynthesis, pyruvate => 2-oxobutanoate (module M00535, partly present)
(1) Pyruvate <=> (R)-2-Methylmalate. Reaction R07399.
(2) (R)-2-Methylmalate <=> 2-Methylmaleate. (R)-2-Methylmalate <=> 2-Methylmaleate + H2O (R03896, EC 4.2.1.35). Catalysed by 3-isopropylmalate/(R)-2-methylmalate dehydratase large subunit: leuC; 3-isopropylmalate/(R)-2-methylmalate dehydratase small subunit: leuD, QNK12_15505.
(3) 2-Methylmaleate <=> D-erythro-3-Methylmalate. 2-Methylmaleate + H2O <=> D-erythro-3-Methylmalate (R03898, EC 4.2.1.35). Catalysed by 3-isopropylmalate/(R)-2-methylmalate dehydratase large subunit: leuC; 3-isopropylmalate/(R)-2-methylmalate dehydratase small subunit: leuD, QNK12_15505.
(4) D-erythro-3-Methylmalate <=> 2-Oxobutanoate. 2-Oxobutanoate + CO2 + NADH + H+ <=> D-erythro-3-Methylmalate + NAD+ (R00994, EC 1.1.1.85). Catalysed by 3-isopropylmalate dehydrogenase: leuB.

dTDP-L-Rha biosynthesis, Glc-1P => dTDP-L-Rha (module M00793, partly present)
(1) D-Glucose 1-phosphate <=> dTDP-glucose. dTTP + D-Glucose 1-phosphate <=> Diphosphate + dTDP-glucose (R02328, EC 2.7.7.24). Catalysed by glucose-1-phosphate thymidylyltransferase: rfbA (QNK12_26995).
(2) dTDP-glucose <=> dTDP-4-oxo-6-deoxy-D-glucose. dTDP-glucose <=> dTDP-4-oxo-6-deoxy-D-glucose + H2O (R06513, EC 4.2.1.46). Catalysed by dTDP-glucose 4,6-dehydratase: rfbB (QNK12_26990).
(3) dTDP-4-oxo-6-deoxy-D-glucose <=> dTDP-4-dehydro-beta-L-rhamnose. Reaction R06514.
(4) dTDP-4-dehydro-beta-L-rhamnose <=> dTDP-L-rhamnose. dTDP-L-rhamnose + NADP+ <=> dTDP-4-dehydro-beta-L-rhamnose + NADPH + H+ (R02777, EC 1.1.1.133). Catalysed by dTDP-4-dehydrorhamnose reductase: QNK12_29530.

Betaine degradation, bacteria, betaine => pyruvate (module M00975, partly present)
(1) Betaine <=> N,N-Dimethylglycine. Reaction R13016.
(2) N,N-Dimethylglycine <=> Sarcosine. Reaction R01564 or R01565 or R13028.
(3) Sarcosine <=> Glycine. Sarcosine + H2O + Oxygen <=> Glycine + Formaldehyde + Hydrogen peroxide (R00610, EC 1.5.3.1). Catalysed by sarcosine oxidase: solA (QNK12_28700).
(4) Glycine <=> L-Serine. Reaction R00945 (QNK12_16455, glyA), as in step 1 of module M00140.
(5) L-Serine <=> Pyruvate. L-Serine <=> Pyruvate + Ammonia (R00220, EC 4.3.1.17, 4.3.1.19). Catalysed by L-serine dehydratase: sdaAB (QNK12_08905), sdaAA (QNK12_08910), sdaAB (QNK12_19720), sdaAA (QNK12_24820), QNK12_24825; threonine dehydratase: QNK12_02620, ilvA (QNK12_16415), eutB (QNK12_27790).

GABA biosynthesis, eukaryotes, putrescine => GABA (module M00135, partly present)
(1) Putrescine <=> N-Acetylputrescine. Reaction R01156.
(2) N-Acetylputrescine <=> N4-Acetylaminobutanal. N-Acetylputrescine + H2O + Oxygen <=> N4-Acetylaminobutanal + Ammonia + Hydrogen peroxide (R04025, EC 1.4.3.4). Catalysed by monoamine oxidase: QNK12_13170.
(3) N4-Acetylaminobutanal <=> 4-Acetamidobutanoate. N4-Acetylaminobutanal + NAD+ + H2O <=> 4-Acetamidobutanoate + NADH + H+ (R05050, EC 1.2.1.3). Catalysed by aldehyde dehydrogenase (NAD+): QNK12_02690, QNK12_10450, QNK12_10825, QNK12_17225, QNK12_25920.
(4) 4-Acetamidobutanoate <=> 4-Aminobutanoate. Reaction R01987.

Glycogen degradation, glycogen => glucose-6P (module M00855, partly present)
(1) Starch <=> D-Glucose 1-phosphate. Starch + Orthophosphate <=> Amylose + D-Glucose 1-phosphate (R02111, EC 2.4.1.1). Catalysed by glycogen phosphorylase: QNK12_24935; pullulanase: pulA (QNK12_24605).
(2) D-Glucose 1-phosphate <=> D-Glucose 6-phosphate (R08639, EC 5.4.2.2). Catalysed by phosphoglucomutase: QNK12_05815.

Further reactions
* (25R)-3alpha,7alpha,12alpha-Trihydroxy-5beta-cholestan-26-oyl-CoA <=> (25S)-3alpha,7alpha,12alpha-Trihydroxy-5beta-cholestan-26-oyl-CoA (R08734, EC 5.1.99.4). Catalysed by alpha-methylacyl-CoA racemase: QNK12_19340.
* (25R)-3alpha,7alpha-Dihydroxy-5beta-cholestanoyl-CoA <=> (25S)-3alpha,7alpha-Dihydroxy-5beta-cholestanoyl-CoA (R08739, EC 5.1.99.4). Catalysed by alpha-methylacyl-CoA racemase: QNK12_19340.
* 3-Hydroxypropionyl-CoA <=> Propenoyl-CoA. 3-Hydroxypropionyl-CoA <=> Propenoyl-CoA + H2O (R03045, EC 4.2.1.116, 4.2.1.17). Catalysed by enoyl-CoA hydratase: QNK12_10440; 3-hydroxypropionyl-coenzyme A dehydratase: QNK12_18795.
* 3-Oxo-OPC8-CoA <=> OPC6-CoA. OPC6-CoA + Acetyl-CoA <=> CoA + 3-Oxo-OPC8-CoA (R07891, EC 2.3.1.16). Catalysed by acetyl-CoA acyltransferase: QNK12_03760, QNK12_26375.
* 3-Oxo-OPC6-CoA <=> OPC4-CoA. OPC4-CoA + Acetyl-CoA <=> CoA + 3-Oxo-OPC6-CoA (R07895, EC 2.3.1.16). Catalysed by acetyl-CoA acyltransferase: QNK12_03760, QNK12_26375.
* 3-Oxo-OPC4-CoA <=> (+)-7-Isojasmonic acid CoA. (+)-7-Isojasmonic acid CoA + Acetyl-CoA <=> CoA + 3-Oxo-OPC4-CoA (R07899, EC 2.3.1.16). Catalysed by acetyl-CoA acyltransferase: QNK12_03760, QNK12_26375.
* (R)-2-Hydroxybutane-1,2,4-tricarboxylate <=> (Z)-But-1-ene-1,2,4-tricarboxylate. (R)-2-Hydroxybutane-1,2,4-tricarboxylate <=> (Z)-But-1-ene-1,2,4-tricarboxylate + H2O (R03444, EC 4.2.1.114). Catalysed by methanogen homoaconitase large subunit: QNK12_15500.
* (Z)-But-1-ene-1,2,4-tricarboxylate <=> Homoisocitrate. Homoisocitrate <=> (Z)-But-1-ene-1,2,4-tricarboxylate + H2O (R04371, EC 4.2.1.114). Catalysed by methanogen homoaconitase large subunit: QNK12_15500.
* (R)-2-Hydroxybutane-1,2,4-tricarboxylate <=> Homoisocitrate (R09720, EC 4.2.1.114). Catalysed by methanogen homoaconitase large subunit: QNK12_15500.
* (R)-(Homo)2-citrate <=> cis-(Homo)2-aconitate. (R)-(Homo)2-citrate <=> cis-(Homo)2-aconitate + H2O (R10392, EC 4.2.1.114). Catalysed by methanogen homoaconitase large subunit: QNK12_15500.
* cis-(Homo)2-aconitate <=> (-)-threo-Iso(homo)2-citrate. cis-(Homo)2-aconitate + H2O <=> (-)-threo-Iso(homo)2-citrate (R10393, EC 4.2.1.114). Catalysed by methanogen homoaconitase large subunit: QNK12_15500.
* (R)-(Homo)2-citrate <=> (-)-threo-Iso(homo)2-citrate (R10391, EC 4.2.1.114). Catalysed by methanogen homoaconitase large subunit: QNK12_15500.
* (R)-(Homo)3-citrate <=> cis-(Homo)3-aconitate. (R)-(Homo)3-citrate <=> cis-(Homo)3-aconitate + H2O (R10395, EC 4.2.1.114). Catalysed by methanogen homoaconitase large subunit: QNK12_15500.
* cis-(Homo)3-aconitate <=> (-)-threo-Iso(homo)3-citrate. cis-(Homo)3-aconitate + H2O <=> (-)-threo-Iso(homo)3-citrate (R10396, EC 4.2.1.114). Catalysed by methanogen homoaconitase large subunit: QNK12_15500.
* (R)-(Homo)3-citrate <=> (-)-threo-Iso(homo)3-citrate (R10394, EC 4.2.1.114). Catalysed by methanogen homoaconitase large subunit: QNK12_15500.
* Acetoacetyl-CoA <=> (R)-3-Hydroxybutanoyl-CoA. (R)-3-Hydroxybutanoyl-CoA + NADP+ <=> Acetoacetyl-CoA + NADPH + H+ (R01977, EC 1.1.1.36). Catalysed by acetoacetyl-CoA reductase: phbB (QNK12_10355).
* (R)-3-Hydroxybutanoyl-CoA <=> Crotonoyl-CoA. (R)-3-Hydroxybutanoyl-CoA <=> Crotonoyl-CoA + H2O (R03027, EC 4.2.1.55). Catalysed by 3-hydroxybutyryl-CoA dehydratase: QNK12_19520.
* (2S)-Ethylmalonyl-CoA <=> (2R)-Ethylmalonyl-CoA (R09979, EC 5.1.99.1). Catalysed by methylmalonyl-CoA/ethylmalonyl-CoA epimerase: mce.
* 2-Oxoglutarate <=> L-Glutamate. L-Glutamate + NADP+ + H2O <=> 2-Oxoglutarate + Ammonia + NADPH + H+ (R00248, EC 1.4.1.13, 1.4.1.4). Catalysed by glutamate dehydrogenase (NADP+): gdhA (QNK12_30810); glutamate synthase (NADPH) large chain: QNK12_05265.
